Pentose phosphate pathway in Mycobacterium tuberculosis H37Rv
Subsystem of sMtb2.0 (guisantagui/thesisRepo), a genome-scale metabolic model of Mycobacterium tuberculosis H37Rv. It holds 15 reactions and 14 genes.

- 5-Deoxyadenosine + H2O <-> Adenine + Deoxyribose in the cytoplasm. DORIB2, no gene assigned.
- ADP + 2-Deoxy-D-ribose 5-phosphate <-> ATP + Deoxyribose in the cytoplasm. DORIB1 (EC 2.7.1.15), no gene assigned.
- 2-Deoxy-D-ribose 5-phosphate -> Acetaldehyde + D-Glyceraldehyde 3-phosphate in the cytoplasm. DEOC (EC 4.1.2.4), encoded by deoC [Rv0478].
- D-Glyceraldehyde 3-phosphate + Sedoheptulose 7-phosphate <-> D-Erythrose 4-phosphate + D-Fructose 6-phosphate in the cytoplasm. TAL (EC 2.2.1.2), encoded by tal [Rv1448c].
- D-Erythrose 4-phosphate + D-Xylulose 5-phospate <-> D-Fructose 6-phosphate + D-Glyceraldehyde 3-phosphate in the cytoplasm. Transketolase (EC 2.2.1.1), encoded by tkt [Rv1449c].
- D-Ribose 5-phosphate + D-Xylulose 5-phospate <-> D-Glyceraldehyde 3-phosphate + Sedoheptulose 7-phosphate in the cytoplasm. Transketolase (EC 2.2.1.1), encoded by tkt [Rv1449c].
- Coenzyme F420 + D-Glucose 6-phosphate -> D-Glucono-1,5-lactone 6-phosphate + Coenzyme F420 in the cytoplasm. FGD (EC 1.1.1.49), encoded by fgd1 [Rv0407].
- D-Glucono-1,5-lactone 6-phosphate + H2O -> 6-Phospho-D-gluconate in the cytoplasm. DEVB (EC 3.1.1.31), encoded by devB [Rv1445c].
- 6-Phospho-D-gluconate + NADP+ -> CO2 + H+ + NADPH + D-Ribulose 5-phosphate in the cytoplasm. GND2 (EC 1.1.1.44), encoded by gnd2 [Rv1122] or gnd1 [Rv1844c].
- D-Ribulose 5-phosphate <-> D-Xylulose 5-phospate in the cytoplasm. Ribulose 5-phosphate 3-epimerase (EC 5.1.3.1), encoded by rpe [Rv1408].
- D-Ribulose 5-phosphate <-> D-Ribose 5-phosphate in the cytoplasm. RPIB (EC 5.3.1.6), encoded by rpiB [Rv2465c].
- ATP + D-Ribose 5-phosphate <-> AMP + 5-Phospho-alpha-D-ribose 1-diphosphate in the cytoplasm. PRSA (EC 2.7.6.1), encoded by prsA [Rv1017c].
- alpha-D-Ribose 1-phosphate <-> D-Ribose 5-phosphate in the cytoplasm. PGMA3 (EC 5.4.2.2), encoded by pgmA [Rv3068c].
- D-Glucose 6-phosphate + NADP+ -> D-Glucono-1,5-lactone 6-phosphate + H+ + NADPH in the cytoplasm. ZWF2 (EC 1.1.1.49), encoded by zwf2 [Rv1447c] or zwf1 [Rv1121].
- ATP + Ribose -> ADP + D-Ribose 5-phosphate in the cytoplasm. RBSK (EC 2.7.1.15), encoded by rbsK [Rv2436].